# Cardiolipin Biosynthesis CL(18:2(9Z,12Z)/22:6(4Z,7Z,10Z,13Z,16Z,19Z)/16:1(9Z)/14:0) (PW348449)

Organism: Mus musculus
Category: Metabolic
Propagated by homology from PW257520

## Description
Cardiolipin (CL) is an important component of the inner mitochondrial membrane where it constitutes about 20% of the total lipid composition. It is essential for the optimal function of numerous enzymes that are involved in mitochondrial energy metabolism (Wikipedia). Cardiolipin biosynthesis occurs mainly in the mitochondria, but there also exists an alternative synthesis route for CDP-diacylglycerol that takes place in the endoplasmic reticulum. This second route may supplement this pathway. All membrane-localized enzymes are coloured dark green in the image. First, dihydroxyacetone phosphate (or glycerone phosphate) from glycolysis is used by the cytosolic enzyme glycerol-3-phosphate dehydrogenase [NAD(+)] to synthesize sn-glycerol 3-phosphate. Second, the mitochondrial outer membrane enzyme glycerol-3-phosphate acyltransferase esterifies an acyl-group to the sn-1 position of sn-glycerol 3-phosphate to form 1-acyl-sn-glycerol 3-phosphate (lysophosphatidic acid or LPA). Third, the enzyme 1-acyl-sn-glycerol-3-phosphate acyltransferase converts LPA into phosphatidic acid (PA or 1,2-diacyl-sn-glycerol 3-phosphate) by esterifying an acyl-group to the sn-2 position of the glycerol backbone. PA is then transferred to the inner mitochondrial membrane to continue cardiolipin synthesis. Fourth, magnesium-dependent phosphatidate cytidylyltransferase catalyzes the conversion of PA into CDP-diacylglycerol. Fifth, CDP-diacylglycerol--glycerol-3-phosphate 3-phosphatidyltransferase synthesizes phosphatidylglycerophosphate (PGP). Sixth, phosphatidylglycerophosphatase and protein-tyrosine phosphatase dephosphorylates PGP to form phosphatidylglycerol (PG). Last, cardiolipin synthase catalyzes the synthesis of cardiolipin by transferring a phosphatidyl group from a second CDP-diacylglycerol to PG. It requires a divalent metal cation cofactor.

## Proteins
Glycerol-3-phosphate dehydrogenase [NAD(+)], cytoplasmic (Gpd1, P13707); Glycerol-3-phosphate dehydrogenase [NAD(+)], cytoplasmic (Gpd1, Q5DTS5); 1-Acyl-sn-glycerol-3-phosphate acyltransferase epsilon (Agpat5, Q9D1E8); 1-acyl-sn-glycerol-3-phosphate acyltransferase epsilon (Agpat5, Q8CGN6); Phosphatidate cytidylyltransferase 2 (Cds2, Q99L43); Phosphatidate cytidylyltransferase 2 (Cds2, Q6NSU1); CDP-diacylglycerol--glycerol-3-phosphate 3-phosphatidyltransferase, mitochondrial (Pgs1, Q8BHF7); CDP-diacylglycerol--glycerol-3-phosphate 3-phosphatidyltransferase, mitochondrial (Pgs1, Q8R4R7); Phosphatidylglycerophosphatase and protein-tyrosine phosphatase 1 (Ptpmt1, Q66GT5); Phosphatidylglycerophosphatase and protein-tyrosine phosphatase 1 (Ptpmt1, Q9D622); Glycerol-3-phosphate acyltransferase; Cardiolipin synthase

## Genes in the diagram
Gpam, Crls1

## Metabolites
CDP-DG(16:1(9Z)/14:0); CDP-DG(18:2(9Z,12Z)/22:6(4Z,7Z,10Z,13Z,16Z,19Z)); Coenzyme A; Cytidine monophosphate; Cytidine triphosphate; Dihydroxyacetone phosphate; Docosahexaenoyl-CoA; Glycerol 3-phosphate; Hydrogen Ion; Linoleoyl-CoA; LysoPA(18:2(9Z,12Z)/0:0); NAD; NADH; PA(18:2(9Z,12Z)/22:6(4Z,7Z,10Z,13Z,16Z,19Z)); PG(16:0/16:0); PGP(18:2(9Z,12Z)/22:6(4Z,7Z,10Z,13Z,16Z,19Z)); Phosphate; Pyrophosphate; Water

## Reactions among these elements
1. Dihydroxyacetone phosphate + NADH => Glycerol 3-phosphate + NAD; catalyst: Glycerol-3-phosphate dehydrogenase [NAD(+)], cytoplasmic (Gpd1)
2. Linoleoyl-CoA + Glycerol 3-phosphate => Coenzyme A + LysoPA(18:2(9Z,12Z)/0:0); catalyst: Glycerol-3-phosphate acyltransferase (Gpam), glycerol-3-phosphate acyltransferase
3. LysoPA(18:2(9Z,12Z)/0:0) + Docosahexaenoyl-CoA => PA(18:2(9Z,12Z)/22:6(4Z,7Z,10Z,13Z,16Z,19Z)) + Coenzyme A; catalyst: 1-Acyl-sn-glycerol-3-phosphate acyltransferase epsilon (Agpat5)
4. Cytidine triphosphate + PA(18:2(9Z,12Z)/22:6(4Z,7Z,10Z,13Z,16Z,19Z)) => Pyrophosphate + CDP-DG(18:2(9Z,12Z)/22:6(4Z,7Z,10Z,13Z,16Z,19Z)); catalyst: Phosphatidate cytidylyltransferase 2 (Cds2)
5. CDP-DG(18:2(9Z,12Z)/22:6(4Z,7Z,10Z,13Z,16Z,19Z)) + Glycerol 3-phosphate => PGP(18:2(9Z,12Z)/22:6(4Z,7Z,10Z,13Z,16Z,19Z)) + Cytidine monophosphate; catalyst: CDP-diacylglycerol--glycerol-3-phosphate 3-phosphatidyltransferase, mitochondrial (Pgs1)